Pentose phosphate pathway in an organism or community that the file does not name
Subsystem of SRR9220028.asm1 (Gibbons-Lab/2021_microbiome_course_data), a genome-scale metabolic model of an organism or community that the file does not name. It holds 13 reactions and 18 genes.
The model file names no subsystems; reactions are grouped by the subsystem or pathway that their identifiers have in BiGG, VMH, KEGG or MetaCyc, so a group may be only a fragment of its pathway.

1. 2-dehydro-3-deoxy-phosphogluconate aldolase (EDA), EC 4.1.2.14, 4.1.2.55
   2-Dehydro-3-deoxy-D-gluconate 6-phosphate => Glyceraldehyde 3-phosphate + Pyruvate  (cytosol)
   Rhea 17089, 17090; KEGG R05605; MetaNetX MNXR97897

2. Transketolase (TKT1), EC 2.2.1.1
   Alpha-D-Ribose 5-phosphate + D-Xylulose 5-phosphate <=> Glyceraldehyde 3-phosphate + Sedoheptulose 7-phosphate  (cytosol)
   Genes: k141_26_151 or k141_38_147 or k141_38_148
   MetaNetX MNXR104868

3. Transketolase (TKT2), EC 2.2.1.1
   D-Erythrose 4-phosphate + D-Xylulose 5-phosphate <=> D-Fructose 6-phosphate + Glyceraldehyde 3-phosphate  (cytosol)
   Genes: k141_26_151 or k141_38_147 or k141_38_148
   Rhea 27626, 27627; KEGG R01830; MetaNetX MNXR104869

4. Phosphofructokinase (s7p) (PFK_3), EC 2.7.1.11
   ATP + Sedoheptulose 7-phosphate => ADP + H+ + Sedoheptulose 1,7-bisphosphate  (cytosol)
   Genes: k141_1_67
   Rhea 31443, 31444; KEGG R01843; MetaNetX MNXR102510

5. Sedoheptulose 1,7-bisphosphate D-glyceraldehyde-3-phosphate-lyase (FBA3), EC 4.1.2.13
   Sedoheptulose 1,7-bisphosphate <=> Dihydroxyacetone phosphate + D-Erythrose 4-phosphate  (cytosol)
   Genes: k141_39_116 or k141_3_35 or k141_3_42
   Rhea 30167, 30168; KEGG R01829; MetaNetX MNXR99461

6. Glucose 6-phosphate dehydrogenase (G6PDH2r), EC 1.1.1.363, 1.1.1.49
   D-Glucose 6-phosphate + NADP+ <=> 6-phospho-D-glucono-1,5-lactone + H+ + NADPH  (cytosol)
   Genes: k141_8_62
   Rhea 15841, 15842; KEGG R00835; MetaNetX MNXR99907

7. 6-phosphogluconolactonase (PGL), EC 3.1.1.31
   6-phospho-D-glucono-1,5-lactone + H2O => 6-Phospho-D-gluconate + H+  (cytosol)
   Genes: k141_11_151 or k141_35_21 or k141_8_62
   Rhea 12556, 12557; KEGG R02035; MetaNetX MNXR102539

8. Phosphogluconate dehydrogenase (GND), EC 1.1.1.351, 1.1.1.44
   6-Phospho-D-gluconate + NADP+ => CO2 + NADPH + D-Ribulose 5-phosphate  (cytosol)
   Genes: k141_1_72
   Rhea 10116, 10117; KEGG R01528; MetaNetX MNXR100389

9. Ribulose 5-phosphate 3-epimerase (RPE), EC 5.1.3.1
   D-Ribulose 5-phosphate <=> D-Xylulose 5-phosphate  (cytosol)
   Genes: k141_11_104 or k141_21_114
   Rhea 13677, 13678; KEGG R01529; MetaNetX MNXR104083

10. Ribose-5-phosphate isomerase (RPI), EC 5.3.1.6
   Alpha-D-Ribose 5-phosphate <=> D-Ribulose 5-phosphate  (cytosol)
   Genes: k141_38_153 or k141_38_154 or k141_39_128 or (k141_38_153 and k141_38_154)
   MetaNetX MNXR104084

11. Glucose 6 phosphate isomerase (G6PI), EC 5.1.3.15, 5.3.1.9
   D-Glucose 6-phosphate <=> Beta D glucose 6 phosphate  (cytosol)
   Genes: k141_44_3
   MetaNetX MNXR99909

12. Beta-D-Glucose-6-phosphate NADP+ 1-oxoreductase (G6PBDH), EC 1.1.1.363, 1.1.1.49
   Beta D glucose 6 phosphate + NADP+ => 6-phospho-D-glucono-1,5-lactone + H+ + NADPH  (cytosol)
   Genes: k141_8_62
   KEGG R02736; MetaNetX MNXR99903

13. PPM2_2
   2-deoxy-alpha-D-ribose 1-phosphate => 2-Deoxy-D-ribose 5-phosphate + 2 H+  (cytosol)
   Genes: k141_39_133